Cardiolipin Biosynthesis CL(20:2(11Z,14Z)/20:4(5Z,8Z,11Z,14Z)/16:1(9Z)/20:3(11Z,14Z,17Z)) (PW251910)

Organism: Homo sapiens
Category: Metabolic

Summary:
Cardiolipin (CL) is an important component of the inner mitochondrial membrane where it constitutes about 20% of the total lipid composition. It is essential for the optimal function of numerous enzymes that are involved in mitochondrial energy metabolism (Wikipedia). Cardiolipin biosynthesis occurs mainly in the mitochondria, but there also exists an alternative synthesis route for CDP-diacylglycerol that takes place in the endoplasmic reticulum. This second route may supplement this pathway. All membrane-localized enzymes are coloured dark green in the image. First, dihydroxyacetone phosphate (or glycerone phosphate) from glycolysis is used by the cytosolic enzyme glycerol-3-phosphate dehydrogenase [NAD(+)] to synthesize sn-glycerol 3-phosphate. Second, the mitochondrial outer membrane enzyme glycerol-3-phosphate acyltransferase esterifies an acyl-group to the sn-1 position of sn-glycerol 3-phosphate to form 1-acyl-sn-glycerol 3-phosphate (lysophosphatidic acid or LPA). Third, the enzyme 1-acyl-sn-glycerol-3-phosphate acyltransferase converts LPA into phosphatidic acid (PA or 1,2-diacyl-sn-glycerol 3-phosphate) by esterifying an acyl-group to the sn-2 position of the glycerol backbone. PA is then transferred to the inner mitochondrial membrane to continue cardiolipin synthesis. Fourth, magnesium-dependent phosphatidate cytidylyltransferase catalyzes the conversion of PA into CDP-diacylglycerol. Fifth, CDP-diacylglycerol--glycerol-3-phosphate 3-phosphatidyltransferase synthesizes phosphatidylglycerophosphate (PGP). Sixth, phosphatidylglycerophosphatase and protein-tyrosine phosphatase dephosphorylates PGP to form phosphatidylglycerol (PG). Last, cardiolipin synthase catalyzes the synthesis of cardiolipin by transferring a phosphatidyl group from a second CDP-diacylglycerol to PG. It requires a divalent metal cation cofactor.

Proteins:
Glycerol-3-phosphate dehydrogenase [NAD(+)], cytoplasmic (GPD1, P21695); 1-Acyl-sn-glycerol-3-phosphate acyltransferase epsilon (AGPAT5, Q9NUQ2); Phosphatidate cytidylyltransferase 2 (CDS2, O95674); CDP-diacylglycerol--glycerol-3-phosphate 3-phosphatidyltransferase, mitochondrial (PGS1, Q32NB8); Phosphatidylglycerophosphatase and protein-tyrosine phosphatase 1 (PTPMT1, Q8WUK0); Cardiolipin synthase (CRLS1, Q9UJA2); Glycerol-3-phosphate acyltransferase

Genes in the diagram:
GPAM

Metabolites:
Arachidonyl-CoA; Coenzyme A; Cytidine monophosphate; Cytidine triphosphate; Dihydroxyacetone phosphate; Eicosadienoyl-CoA; Glycerol 3-phosphate; Hydrogen Ion; LysoPA(20:2(11Z,14Z)/0:0); NAD; NADH; PA(20:2(11Z,14Z)/20:4(5Z,8Z,11Z,14Z)); PG(16:0/16:0); Phosphate; Pyrophosphate; Water

Reactions among these elements:
1. Dihydroxyacetone phosphate + NADH => Glycerol 3-phosphate + NAD; catalysed by Glycerol-3-phosphate dehydrogenase [NAD(+)], cytoplasmic (GPD1)
2. Eicosadienoyl-CoA + Glycerol 3-phosphate => Coenzyme A + LysoPA(20:2(11Z,14Z)/0:0); catalysed by Glycerol-3-phosphate acyltransferase (GPAM)
3. LysoPA(20:2(11Z,14Z)/0:0) + Arachidonyl-CoA => Coenzyme A + PA(20:2(11Z,14Z)/20:4(5Z,8Z,11Z,14Z)); catalysed by 1-Acyl-sn-glycerol-3-phosphate acyltransferase epsilon

References:
PMID 16678169, PMID 21173190, PMID 22409430, PMID 16460752